Pathway: Metabolic pathways - Klebsiella pneumoniae 30684/NJST258_2 (part 6 of 11)
KEGG pathway kps01100
Organism: Klebsiella pneumoniae 30684/NJST258_2 (Prokaryotes > Bacteria > Enterobacteria > Klebsiella)
Projected from a reference pathway through KEGG orthologs, so not all of it need apply to this organism.

## Assimilatory nitrate reduction, nitrate => ammonia (module M00531, complete in this genome)
1. Nitrate <=> Nitrite. Nitrite + Acceptor + H2O <=> Nitrate + Reduced acceptor (R00798, EC 1.7.99.-). Catalysed by nitrate reductase / nitrite oxidoreductase, alpha subunit: KPNJ2_02193, KPNJ2_02552; nitrate reductase / nitrite oxidoreductase, beta subunit: KPNJ2_02194, KPNJ2_02551; assimilatory nitrate reductase catalytic subunit: KPNJ2_02185; nitrate reductase gamma subunit: KPNJ2_02196, KPNJ2_02549.
2. Nitrite <=> Ammonia. Ammonia + 3 NAD+ + 2 H2O <=> Nitrite + 3 NADH + 3 H+ (R00787, EC 1.7.1.15, 1.7.1.4). Catalysed by nitrite reductase [NAD(P)H]: KPNJ2_02184; nitrite reductase (NADH) large subunit: KPNJ2_00385; nitrite reductase (NADH) small subunit: KPNJ2_00384. Alternatively: Ammonia + 3 NADP+ + 2 H2O <=> Nitrite + 3 NADPH + 3 H+ (R00789, EC 1.7.1.4). Catalysed by nitrite reductase [NAD(P)H]: KPNJ2_02184.

## Phosphatidylethanolamine (PE) biosynthesis, PA => PS => PE (module M00093, complete in this genome)
1. Phosphatidate <=> CDP-diacylglycerol. CTP + Phosphatidate <=> Diphosphate + CDP-diacylglycerol (R01799, EC 2.7.7.41). Catalysed by phosphatidate cytidylyltransferase: KPNJ2_04484.
2. CDP-diacylglycerol <=> Phosphatidylserine. CDP-diacylglycerol + L-Serine <=> CMP + Phosphatidylserine (R01800, EC 2.7.8.8). Catalysed by CDP-diacylglycerol---serine O-phosphatidyltransferase: KPNJ2_01394.
3. Phosphatidylserine <=> Phosphatidylethanolamine. Phosphatidylserine <=> Phosphatidylethanolamine + CO2 (R02055, EC 4.1.1.65). Catalysed by phosphatidylserine decarboxylase: KPNJ2_05018.

## Arginine biosynthesis, ornithine => arginine (module M00844, complete in this genome)
1. Carbamoyl phosphate + L-Ornithine <=> L-Citrulline. Carbamoyl phosphate + L-Ornithine <=> Orthophosphate + L-Citrulline (R01398, EC 2.1.3.3). Catalysed by ornithine carbamoyltransferase: KPNJ2_04904.
2. L-Citrulline + L-Aspartate <=> N-(L-Arginino)succinate. ATP + L-Citrulline + L-Aspartate <=> AMP + Diphosphate + N-(L-Arginino)succinate (R01954, EC 6.3.4.5). Catalysed by argininosuccinate synthase: KPNJ2_00609.
3. N-(L-Arginino)succinate <=> L-Arginine + Fumarate. N-(L-Arginino)succinate <=> Fumarate + L-Arginine (R01086, EC 4.3.2.1). Catalysed by argininosuccinate lyase: KPNJ2_05302.

## Cysteine biosynthesis, serine => cysteine (module M00021, complete in this genome)
1. L-Serine <=> O-Acetyl-L-serine. L-Serine + Acetyl-CoA <=> O-Acetyl-L-serine + CoA (R00586, EC 2.3.1.30). Catalysed by serine O-acetyltransferase: KPNJ2_00166.
2. O-Acetyl-L-serine + Hydrogen sulfide <=> L-Cysteine. O-Acetyl-L-serine + Hydrogen sulfide <=> L-Cysteine + Acetate (R00897, EC 2.5.1.47). Catalysed by cysteine synthase: KPNJ2_01548, KPNJ2_04234.

## C10-C20 isoprenoid biosynthesis, bacteria (module M00364, complete in this genome)
1. Dimethylallyl diphosphate + Isopentenyl diphosphate <=> Geranyl diphosphate. Dimethylallyl diphosphate + Isopentenyl diphosphate <=> Diphosphate + Geranyl diphosphate (R01658, EC 2.5.1.1). Catalysed by farnesyl diphosphate synthase: KPNJ2_04272.
2. Geranyl diphosphate + Isopentenyl diphosphate <=> trans,trans-Farnesyl diphosphate. Geranyl diphosphate + Isopentenyl diphosphate <=> Diphosphate + trans,trans-Farnesyl diphosphate (R02003, EC 2.5.1.10). Catalysed by farnesyl diphosphate synthase: KPNJ2_04272.
3. trans,trans-Farnesyl diphosphate + Isopentenyl diphosphate <=> Geranylgeranyl diphosphate. Reaction R02061. No gene is listed for this step.

## Glutathione biosynthesis, glutamate => glutathione (module M00118, complete in this genome)
1. L-Glutamate <=> gamma-L-Glutamyl-L-cysteine. ATP + L-Glutamate + L-Cysteine <=> ADP + Orthophosphate + gamma-L-Glutamyl-L-cysteine (R00894, EC 6.3.2.2). Catalysed by glutamate---cysteine ligase: KPNJ2_01249.
2. gamma-L-Glutamyl-L-cysteine <=> Glutathione. ATP + gamma-L-Glutamyl-L-cysteine + Glycine <=> ADP + Orthophosphate + Glutathione (R00497, EC 6.3.2.3). Catalysed by glutathione synthase: KPNJ2_00883.

## Phosphate acetyltransferase-acetate kinase pathway, acetyl-CoA => acetate (module M00579, complete in this genome)
1. Acetyl-CoA <=> Acetyl phosphate. Acetyl-CoA + Orthophosphate <=> CoA + Acetyl phosphate (R00230, EC 2.3.1.8). Catalysed by phosphotransacetylase: KPNJ2_01514; phosphate acetyltransferase: KPNJ2_01622.
2. Acetyl phosphate <=> Acetate. ATP + Acetate <=> ADP + Acetyl phosphate (R00315, EC 2.7.2.1). Catalysed by acetate kinase: KPNJ2_01623.

## Glycogen degradation, glycogen => glucose-6P (module M00855, complete in this genome)
1. Starch <=> D-Glucose 1-phosphate. Starch + Orthophosphate <=> Amylose + D-Glucose 1-phosphate (R02111, EC 2.4.1.1). Catalysed by glycogen phosphorylase: KPNJ2_00337, KPNJ2_00347; 4-alpha-glucanotransferase: KPNJ2_00348; pullulanase: KPNJ2_04514; glycogen debranching enzyme: KPNJ2_00334.
2. D-Glucose 1-phosphate <=> D-Glucose 6-phosphate (R08639, EC 5.4.2.2). Catalysed by phosphoglucomutase: KPNJ2_03859.

## Proline degradation, proline => glutamate (module M00970, complete in this genome)
1. L-Proline <=> (S)-1-Pyrroline-5-carboxylate. L-Proline + Quinone <=> (S)-1-Pyrroline-5-carboxylate + Hydroquinone (R01253, EC 1.5.5.2). Catalysed by RHH-type transcriptional regulator, proline utilization regulon repressor / proline dehydrogenase / delta 1-pyrroline-5-carboxylate dehydrogenase: KPNJ2_03474.
2. (S)-1-Pyrroline-5-carboxylate <=> L-Glutamate 5-semialdehyde. L-Glutamate 5-semialdehyde <=> (S)-1-Pyrroline-5-carboxylate + H2O (R03314). Non-enzymatic.
3. L-Glutamate 5-semialdehyde <=> L-Glutamate. L-Glutamate 5-semialdehyde + NADP+ + H2O <=> L-Glutamate + NADPH + H+ (R13148, EC 1.2.1.88). Catalysed by RHH-type transcriptional regulator, proline utilization regulon repressor / proline dehydrogenase / delta 1-pyrroline-5-carboxylate dehydrogenase: KPNJ2_03474.

## UDP-ManNAcA biosynthesis, UDP-GlcNAc => UDP-ManNAcA (module M01014, complete in this genome)
1. UDP-N-acetyl-alpha-D-glucosamine <=> UDP-N-acetyl-D-mannosamine (R00420, EC 5.1.3.14). Catalysed by UDP-N-acetylglucosamine 2-epimerase (non-hydrolysing): KPNJ2_05263.
2. UDP-N-acetyl-D-mannosamine <=> UDP-N-acetyl-D-mannosaminouronate. UDP-N-acetyl-D-mannosamine + 2 NAD+ + H2O <=> UDP-N-acetyl-D-mannosaminouronate + 2 NADH + 2 H+ (R03317, EC 1.1.1.336). Catalysed by UDP-N-acetyl-D-mannosaminuronic acid dehydrogenase: KPNJ2_05262.

## Cobalamin biosynthesis, anaerobic, uroporphyrinogen III => sirohydrochlorin => cobyrinate a,c-diamide (module M00924, partly present)
1. Uroporphyrinogen III <=> Precorrin 2. Reaction R03194 (KPNJ2_00383, KPNJ2_01155, KPNJ2_05250), as in step 6 of module M00846.
2. Precorrin 2 <=> Sirohydrochlorin. Reaction R03947 (KPNJ2_00383, KPNJ2_01155), as in step 7 of module M00846.
3. Sirohydrochlorin <=> Cobalt-sirohydrochlorin. Sirohydrochlorin + Cobalt ion <=> Cobalt-sirohydrochlorin + 2 H+ (R05807, EC 4.99.1.3). Catalysed by sirohydrochlorin cobaltochelatase: KPNJ2_01087.
4. Cobalt-sirohydrochlorin <=> Cobalt-factor III. Cobalt-sirohydrochlorin + S-Adenosyl-L-methionine <=> Cobalt-factor III + S-Adenosyl-L-homocysteine (R05808, EC 2.1.1.151). Catalysed by precorrin-2/cobalt-factor-2 C20-methyltransferase: KPNJ2_01088.
5. Cobalt-factor III <=> Cobalt-precorrin 4. S-Adenosyl-L-methionine + Cobalt-factor III + Reduced acceptor <=> S-Adenosyl-L-homocysteine + Cobalt-precorrin 4 + Acceptor (R11580, EC 2.1.1.272). Catalysed by precorrin-3B C17-methyltransferase / cobalt-factor III methyltransferase: KPNJ2_01085.
6. Cobalt-precorrin 4 <=> Cobalt-precorrin 5A. Cobalt-precorrin 4 + S-Adenosyl-L-methionine <=> Cobalt-precorrin 5A + S-Adenosyl-L-homocysteine (R05810, EC 2.1.1.271). Catalysed by precorrin-4/cobalt-precorrin-4 C11-methyltransferase: KPNJ2_01083.
7. Cobalt-precorrin 5A <=> Cobalt-precorrin 5B. Cobalt-precorrin 5A + H2O <=> Cobalt-precorrin 5B + Acetaldehyde (R07772, EC 3.7.1.12). Catalysed by cobalt-precorrin 5A hydrolase: KPNJ2_01084.
8. Cobalt-precorrin 5B <=> Cobalt-precorrin 6. Cobalt-precorrin 5B + S-Adenosyl-L-methionine <=> Cobalt-precorrin 6 + S-Adenosyl-L-homocysteine (R07773, EC 2.1.1.195). Catalysed by cobalt-precorrin-5B (C1)-methyltransferase: KPNJ2_01080.
9. Cobalt-precorrin 6 <=> Cobalt-dihydro-precorrin 6. Cobalt-precorrin 6 + NADH + H+ <=> Cobalt-dihydro-precorrin 6 + NAD+ (R05812, EC 1.3.1.106). Catalysed by precorrin-6A/cobalt-precorrin-6A reductase: KPNJ2_01086.
10. Cobalt-dihydro-precorrin 6 <=> Cobalt-precorrin 7. Cobalt-dihydro-precorrin 6 + S-Adenosyl-L-methionine <=> Cobalt-precorrin 7 + S-Adenosyl-L-homocysteine + CO2 (R07774, EC 2.1.1.196). Catalysed by cobalt-precorrin-6B (C15)-methyltransferase: KPNJ2_01082.
11. Cobalt-precorrin 7 <=> Cobalt-precorrin 8. Cobalt-precorrin 7 + S-Adenosyl-L-methionine <=> Cobalt-precorrin 8 + S-Adenosyl-L-homocysteine (R07775, EC 2.1.1.289). Catalysed by cobalt-precorrin-7 (C5)-methyltransferase: KPNJ2_01081.
12. Cobalt-precorrin 8 <=> Cobyrinate (R05814, EC 5.4.99.60). Catalysed by precorrin-8X/cobalt-precorrin-8 methylmutase: KPNJ2_01079.
13. Cobyrinate <=> Cob(II)yrinate a,c diamide. Cobyrinate + 2 L-Glutamine + 2 ATP + 2 H2O <=> Cob(II)yrinate a,c diamide + 2 L-Glutamate + 2 ADP + 2 Orthophosphate (R05815, EC 6.3.5.11). Catalysed by cobyrinic acid a,c-diamide synthase: KPNJ2_01077.

## Reductive citrate cycle (Arnon-Buchanan cycle) (module M00173, partly present)
1. Acetyl-CoA <=> Pyruvate. Reaction R01196 (KPNJ2_03045), as in the alternative to steps 1-3 of module M00307. Alternatively: Reaction R10866 (KPNJ2_03045), as in the alternative to steps 1-3 of module M00307.
2. Pyruvate <=> Phosphoenolpyruvate. ATP + Pyruvate + H2O <=> AMP + Phosphoenolpyruvate + Orthophosphate (R00199, EC 2.7.9.2). Catalysed by pyruvate, water dikinase: KPNJ2_02255.
3. Phosphoenolpyruvate <=> Oxaloacetate. Orthophosphate + Oxaloacetate <=> H2O + Phosphoenolpyruvate + CO2 (R00345, EC 4.1.1.31). Catalysed by phosphoenolpyruvate carboxylase: KPNJ2_05306.
4. Oxaloacetate <=> (S)-Malate. Reaction R00342 (KPNJ2_00554), as in step 10 of module M00009.
5. (S)-Malate <=> Fumarate. Reaction R01082 (KPNJ2_02291, KPNJ2_02935, KPNJ2_02974, KPNJ2_02973), as in step 9 of module M00009.
6. Fumarate <=> Succinate. Reaction R02164 (KPNJ2_03837, KPNJ2_03836, KPNJ2_03839, KPNJ2_03838, KPNJ2_05022, KPNJ2_05023, KPNJ2_05024, KPNJ2_05025), as in step 8 of module M00009.
7. Succinate <=> Succinyl-CoA. Reaction R00405 (KPNJ2_03831, KPNJ2_03832), as in step 7 of module M00009.
8. Succinyl-CoA <=> 2-Oxoglutarate. Reaction R01197. No gene is listed for this step.
9. 2-Oxoglutarate <=> Isocitrate. Reaction R00267 (KPNJ2_03379), as in step 3 of module M00009.
10. Isocitrate <=> cis-Aconitate. Reaction R01900 (KPNJ2_03219, KPNJ2_04558), as in step 2 of module M00009.
11. cis-Aconitate <=> Citrate. Reaction R01325 (KPNJ2_03219, KPNJ2_04558), as in step 2 of module M00009.
12. Citrate <=> (3S)-Citryl-CoA. Reaction R01322. No gene is listed for this step.
13. (3S)-Citryl-CoA <=> Oxaloacetate + Acetyl-CoA. Reaction R00354. No gene is listed for this step.

## Cobalamin biosynthesis, aerobic, uroporphyrinogen III => precorrin 2 => cobyrinate a,c-diamide (module M00925, partly present)
1. Uroporphyrinogen III <=> Precorrin 2. Reaction R03194 (KPNJ2_00383, KPNJ2_01155, KPNJ2_05250), as in step 6 of module M00846.
2. Precorrin 2 <=> Precorrin 3A. S-Adenosyl-L-methionine + Precorrin 2 <=> S-Adenosyl-L-homocysteine + Precorrin 3A + H+ (R03948, EC 2.1.1.130). Catalysed by precorrin-2/cobalt-factor-2 C20-methyltransferase: KPNJ2_01088.
3. Precorrin 3A <=> Precorrin 3B. Reaction R05217. No gene is listed for this step.
4. Precorrin 3B <=> Precorrin 4. S-Adenosyl-L-methionine + Precorrin 3B <=> S-Adenosyl-L-homocysteine + Precorrin 4 (R05180, EC 2.1.1.131). Catalysed by precorrin-3B C17-methyltransferase / cobalt-factor III methyltransferase: KPNJ2_01085.
5. Precorrin 4 <=> Precorrin 5. S-Adenosyl-L-methionine + Precorrin 4 <=> S-Adenosyl-L-homocysteine + Precorrin 5 (R05181, EC 2.1.1.133). Catalysed by precorrin-4/cobalt-precorrin-4 C11-methyltransferase: KPNJ2_01083.
6. Precorrin 5 <=> Precorrin 6X. Reaction R05219. No gene is listed for this step.
7. Precorrin 6X <=> Precorrin 6Y. Precorrin 6Y + NADP+ <=> Precorrin 6X + NADPH + H+ (R05150, EC 1.3.1.54). Catalysed by precorrin-6A/cobalt-precorrin-6A reductase: KPNJ2_01086.
8. Precorrin 6Y <=> Precorrin 8X. Reaction R05149. No gene is listed for this step.
9. Precorrin 8X <=> Hydrogenobyrinate (R05177, EC 5.4.99.61). Catalysed by precorrin-8X/cobalt-precorrin-8 methylmutase: KPNJ2_01079.
10. Hydrogenobyrinate <=> Hydrogenobyrinate a,c diamide. Hydrogenobyrinate + 2 L-Glutamine + 2 ATP + 2 H2O <=> Hydrogenobyrinate a,c diamide + 2 Orthophosphate + 2 L-Glutamate + 2 ADP (R05224, EC 6.3.5.9). Catalysed by cobyrinic acid a,c-diamide synthase: KPNJ2_01077.
11. Hydrogenobyrinate a,c diamide <=> Cob(II)yrinate a,c diamide. Reaction R05227. No gene is listed for this step.

## Formaldehyde assimilation, serine pathway (module M00346, partly present)
1. Glycine <=> L-Serine. 5,10-Methylenetetrahydrofolate + Glycine + H2O <=> Tetrahydrofolate + L-Serine (R00945, EC 2.1.2.1). Catalysed by glycine hydroxymethyltransferase: KPNJ2_01429.
2. L-Serine <=> Hydroxypyruvate. Reaction R00588. No gene is listed for this step.
3. Hydroxypyruvate <=> D-Glycerate. D-Glycerate + NAD+ <=> Hydroxypyruvate + NADH + H+ (R01388, EC 1.1.1.81). Catalysed by glyoxylate/hydroxypyruvate/2-ketogluconate reductase: KPNJ2_00208; glyoxylate/hydroxypyruvate reductase: KPNJ2_01295, KPNJ2_03461.
4. D-Glycerate <=> 2-Phospho-D-glycerate. D-Glycerate + ATP <=> 2-Phospho-D-glycerate + ADP (R08572, EC 2.7.1.165). Catalysed by glycerate 2-kinase: KPNJ2_00655, KPNJ2_01140, KPNJ2_02767; glycerate 2-kinase: KPNJ2_03240.
5. 2-Phospho-D-glycerate <=> Phosphoenolpyruvate. Reaction R00658 (KPNJ2_01146), as in step 9 of module M00001.
6. Phosphoenolpyruvate <=> Oxaloacetate. Reaction R00345 (KPNJ2_05306), as in step 3 of module M00173.
7. Oxaloacetate <=> (S)-Malate. Reaction R00342 (KPNJ2_00554), as in step 10 of module M00009.
8. (S)-Malate <=> L-Malyl-CoA. Reaction R01256. No gene is listed for this step.
9. L-Malyl-CoA <=> Glyoxylate. Reaction R00473. No gene is listed for this step.
10. Glyoxylate <=> Glycine. Reaction R00588. No gene is listed for this step.

## Xylene degradation, xylene => methylbenzoate (module M00537, partly present)
1. p-Xylene <=> 4-Methylbenzyl alcohol. Reaction R05288. No gene is listed for this step.
2. 4-Methylbenzyl alcohol <=> p-Tolualdehyde. 4-Methylbenzyl alcohol + NAD+ <=> p-Tolualdehyde + NADH + H+ (R05282, EC 1.1.1.90). Catalysed by aryl-alcohol dehydrogenase: KPNJ2_02483.
3. p-Tolualdehyde <=> Toluate. p-Tolualdehyde + NADP+ + H2O <=> Toluate + NADPH + H+ (R05289, EC 1.2.1.28). Catalysed by benzaldehyde dehydrogenase (NAD): KPNJ2_02514.
4. New starting compound: o-Xylene <=> 2-Methylbenzyl alcohol. Reaction R05442. No gene is listed for this step.
5. 2-Methylbenzyl alcohol <=> 2-Methylbenzaldehyde. 2-Methylbenzyl alcohol + NAD+ <=> 2-Methylbenzaldehyde + NADH + H+ (R05348, EC 1.1.1.90). Catalysed by aryl-alcohol dehydrogenase: KPNJ2_02483.
6. 2-Methylbenzaldehyde <=> o-Toluate. 2-Methylbenzaldehyde + NADP+ + H2O <=> o-Toluate + NADPH + H+ (R05663, EC 1.2.1.28). Catalysed by benzaldehyde dehydrogenase (NAD): KPNJ2_02514.
7. New starting compound: m-Xylene <=> 3-Methylbenzyl alcohol. Reaction R05443. No gene is listed for this step.
8. 3-Methylbenzyl alcohol <=> 3-Methylbenzaldehyde. 3-Methylbenzyl alcohol + NAD+ <=> 3-Methylbenzaldehyde + NADH + H+ (R05347, EC 1.1.1.90). Catalysed by aryl-alcohol dehydrogenase: KPNJ2_02483.
9. 3-Methylbenzaldehyde <=> m-Methylbenzoate. 3-Methylbenzaldehyde + NADP+ + H2O <=> m-Methylbenzoate + NADPH + H+ (R05664, EC 1.2.1.28). Catalysed by benzaldehyde dehydrogenase (NAD): KPNJ2_02514.

## Methylcitrate cycle (module M00982, partly present)
1. Oxaloacetate + Propanoyl-CoA <=> 2-Methylcitrate. Reaction R00931. No gene is listed for this step.
2. 2-Methylcitrate <=> 2-Methyl-trans-aconitate. Reaction R11263. No gene is listed for this step.
3. 2-Methyl-trans-aconitate <=> (Z)-But-2-ene-1,2,3-tricarboxylate. Reaction R11264. No gene is listed for this step.
4. (Z)-But-2-ene-1,2,3-tricarboxylate <=> (2S,3R)-3-Hydroxybutane-1,2,3-tricarboxylate. (2S,3R)-3-Hydroxybutane-1,2,3-tricarboxylate <=> (Z)-But-2-ene-1,2,3-tricarboxylate + H2O (R04425, EC 4.2.1.99). Catalysed by aconitate hydratase 2 / 2-methylisocitrate dehydratase: KPNJ2_04558; aconitate hydratase A / 2-methylisocitrate dehydratase: KPNJ2_03219.
5. (2S,3R)-3-Hydroxybutane-1,2,3-tricarboxylate <=> Succinate. (2S,3R)-3-Hydroxybutane-1,2,3-tricarboxylate <=> Pyruvate + Succinate (R00409, EC 4.1.3.30). Catalysed by isocitrate/methylisocitrate lyase: KPNJ2_05195.
6. Succinate <=> Fumarate. Reaction R02164 (KPNJ2_03837, KPNJ2_03836, KPNJ2_03839, KPNJ2_03838, KPNJ2_05022, KPNJ2_05023, KPNJ2_05024, KPNJ2_05025), as in step 8 of module M00009.
7. Fumarate <=> (S)-Malate. Reaction R01082 (KPNJ2_02291, KPNJ2_02935, KPNJ2_02974, KPNJ2_02973), as in step 9 of module M00009.
8. (S)-Malate <=> Oxaloacetate. Reaction R00342 (KPNJ2_00554), as in step 10 of module M00009. Alternatively: Reaction R00361 (KPNJ2_01692, KPNJ2_02925), as in step 10 of module M00009.

## Purine degradation, xanthine => urea (module M00546, partly present)
1. Xanthine <=> Urate. Reaction R02103 or R02107. No gene is listed for this step.
2. Urate <=> 5-Hydroxyisourate. Urate + NADH + H+ + Oxygen <=> 5-Hydroxyisourate + NAD+ + H2O (R09514, EC 1.14.13.113). Catalysed by FAD-dependent urate hydroxylase: KPNJ2_02799.
3. 5-Hydroxyisourate <=> 5-Hydroxy-2-oxo-4-ureido-2,5-dihydro-1H-imidazole-5-carboxylate. 5-Hydroxyisourate + H2O <=> 5-Hydroxy-2-oxo-4-ureido-2,5-dihydro-1H-imidazole-5-carboxylate (R06601, EC 3.5.2.17). Catalysed by 5-hydroxyisourate hydrolase: KPNJ2_02796, KPNJ2_04152.
4. 5-Hydroxy-2-oxo-4-ureido-2,5-dihydro-1H-imidazole-5-carboxylate <=> (S)-Allantoin. 5-Hydroxy-2-oxo-4-ureido-2,5-dihydro-1H-imidazole-5-carboxylate <=> (S)-Allantoin + CO2 (R06604, EC 4.1.1.97). Catalysed by 2-oxo-4-hydroxy-4-carboxy-5-ureidoimidazoline decarboxylase: KPNJ2_02797.
5. (S)-Allantoin <=> Allantoate. (S)-Allantoin + H2O <=> Allantoate (R02425, EC 3.5.2.5). Catalysed by allantoinase: KPNJ2_02651.
6. Allantoate <=> Urea. Reaction R02422. No gene is listed for this step.

## Cysteine biosynthesis, methionine => cysteine (module M00609, partly present)
1. L-Methionine <=> S-Adenosyl-L-methionine. Reaction R00177 (KPNJ2_00888), as in step 1 of module M00034.
2. S-Adenosyl-L-methionine <=> S-Adenosyl-L-homocysteine. Reaction R10404. No gene is listed for this step.
3. S-Adenosyl-L-homocysteine <=> S-Ribosyl-L-homocysteine. S-Adenosyl-L-homocysteine + H2O <=> S-Ribosyl-L-homocysteine + Adenine (R00194, EC 3.2.2.9). Catalysed by adenosylhomocysteine nucleosidase: KPNJ2_04498.
4. S-Ribosyl-L-homocysteine <=> L-Homocysteine. S-Ribosyl-L-homocysteine <=> (S)-4,5-Dihydroxypentane-2,3-dione + L-Homocysteine (R01291, EC 4.4.1.21). Catalysed by S-ribosylhomocysteine lyase: KPNJ2_01250.
5. L-Homocysteine <=> L-Cystathionine. Reaction R10305. No gene is listed for this step.
6. L-Cystathionine <=> L-Cysteine. L-Cystathionine + H2O <=> L-Cysteine + Ammonia + 2-Oxobutanoate (R01001, EC 4.4.1.1). Catalysed by cystathionine gamma-lyase: KPNJ2_00798.

## Adenine ribonucleotide degradation, AMP => Urate (module M00958, partly present)
1. AMP <=> IMP. Reaction R00181. No gene is listed for this step.
2. IMP <=> Inosine. IMP + H2O <=> Inosine + Orthophosphate (R01126, EC 3.1.3.5, 3.1.3.-). Catalysed by 5'-nucleotidase: KPNJ2_03874; 5'/3'-nucleotidase: KPNJ2_01164; 5'-nucleotidase / UDP-sugar diphosphatase: KPNJ2_04179; GMP/IMP 5'-nucleotidase: KPNJ2_00366.
3. From the substrate of step 1: AMP <=> Adenosine. AMP + H2O <=> Adenosine + Orthophosphate (R00183, EC 3.1.3.5). Catalysed by 5'-nucleotidase: KPNJ2_03874; 5'/3'-nucleotidase: KPNJ2_01164; 5'-nucleotidase / UDP-sugar diphosphatase: KPNJ2_04179.
4. Adenosine <=> Inosine. Adenosine + H2O <=> Inosine + Ammonia (R01560, EC 3.5.4.4). Catalysed by adenosine deaminase: KPNJ2_02468; purine-nucleoside/S-methyl-5'-thioadenosine phosphorylase / adenosine deaminase: KPNJ2_01389, KPNJ2_02307.
5. Inosine <=> Hypoxanthine. Inosine + Orthophosphate <=> Hypoxanthine + alpha-D-Ribose 1-phosphate (R01863, EC 2.4.2.1). Catalysed by purine-nucleoside phosphorylase: KPNJ2_04714; purine-nucleoside/S-methyl-5'-thioadenosine phosphorylase / adenosine deaminase: KPNJ2_01389, KPNJ2_02307; purine/pyrimidine-nucleoside phosphorylase: KPNJ2_04316.
6. Hypoxanthine <=> Xanthine. Reaction R01768 or R01769. No gene is listed for this step.
7. Xanthine <=> Urate. Reaction R02103 or R02107. No gene is listed for this step.

## GABA (gamma-Aminobutyrate) shunt (module M00027, partly present)
1. L-Glutamate <=> 4-Aminobutanoate. Reaction R00261. No gene is listed for this step.
2. 4-Aminobutanoate <=> Succinate semialdehyde. 4-Aminobutanoate + 2-Oxoglutarate <=> Succinate semialdehyde + L-Glutamate (R01648, EC 2.6.1.19). Catalysed by 4-aminobutyrate aminotransferase: KPNJ2_00304; 4-aminobutyrate aminotransferase / (S)-3-amino-2-methylpropionate transaminase / 5-aminovalerate transaminase: KPNJ2_04418.
3. Succinate semialdehyde <=> Succinate. Succinate semialdehyde + NAD+ + H2O <=> Succinate + NADH + H+ (R00713, EC 1.2.1.16, 1.2.1.24). Catalysed by succinate-semialdehyde dehydrogenase / glutarate-semialdehyde dehydrogenase: KPNJ2_03506, KPNJ2_04417, KPNJ2_04788; succinate-semialdehyde dehydrogenase: KPNJ2_02832. Alternatively: Succinate semialdehyde + NADP+ + H2O <=> Succinate + NADPH + H+ (R00714, EC 1.2.1.16, 1.2.1.79). Catalysed by succinate-semialdehyde dehydrogenase / glutarate-semialdehyde dehydrogenase: KPNJ2_03506, KPNJ2_04417, KPNJ2_04788; succinate-semialdehyde dehydrogenase: KPNJ2_02832.

## C1-unit interconversion, prokaryotes (module M00140, partly present)
1. Tetrahydrofolate <=> 5,10-Methylenetetrahydrofolate. Reaction R00945 (KPNJ2_01429), as in step 1 of module M00346.
2. 5,10-Methylenetetrahydrofolate <=> 5,10-Methenyltetrahydrofolate. 5,10-Methylenetetrahydrofolate + NADP+ <=> 5,10-Methenyltetrahydrofolate + NADPH (R01220, EC 1.5.1.5). Catalysed by methylenetetrahydrofolate dehydrogenase (NADP+) / methenyltetrahydrofolate cyclohydrolase: KPNJ2_04154.
3. 5,10-Methenyltetrahydrofolate <=> 10-Formyltetrahydrofolate. 5,10-Methenyltetrahydrofolate + H2O <=> 10-Formyltetrahydrofolate + H+ (R01655, EC 3.5.4.9). Catalysed by methylenetetrahydrofolate dehydrogenase (NADP+) / methenyltetrahydrofolate cyclohydrolase: KPNJ2_04154.
4. 10-Formyltetrahydrofolate <=> Tetrahydrofolate. Reaction R00943. No gene is listed for this step.

## Isoleucine biosynthesis, pyruvate => 2-oxobutanoate (module M00535, partly present)
1. Pyruvate <=> (R)-2-Methylmalate. Reaction R07399. No gene is listed for this step.
2. (R)-2-Methylmalate <=> 2-Methylmaleate. (R)-2-Methylmalate <=> 2-Methylmaleate + H2O (R03896, EC 4.2.1.35). Catalysed by 3-isopropylmalate/(R)-2-methylmalate dehydratase large subunit: KPNJ2_04611; 3-isopropylmalate/(R)-2-methylmalate dehydratase small subunit: KPNJ2_04612.
3. 2-Methylmaleate <=> D-erythro-3-Methylmalate. 2-Methylmaleate + H2O <=> D-erythro-3-Methylmalate (R03898, EC 4.2.1.35). Catalysed by 3-isopropylmalate/(R)-2-methylmalate dehydratase large subunit: KPNJ2_04611; 3-isopropylmalate/(R)-2-methylmalate dehydratase small subunit: KPNJ2_04612.
4. D-erythro-3-Methylmalate <=> 2-Oxobutanoate. 2-Oxobutanoate + CO2 + NADH + H+ <=> D-erythro-3-Methylmalate + NAD+ (R00994, EC 1.1.1.85). Catalysed by 3-isopropylmalate dehydrogenase: KPNJ2_04610.

## Guanine ribonucleotide degradation, GMP => Urate (module M00959, partly present)
1. GMP <=> Guanosine. GMP + H2O <=> Guanosine + Orthophosphate (R01227, EC 3.1.3.5, 3.1.3.-). Catalysed by 5'-nucleotidase: KPNJ2_03874; 5'/3'-nucleotidase: KPNJ2_01164; 5'-nucleotidase / UDP-sugar diphosphatase: KPNJ2_04179; GMP/IMP 5'-nucleotidase: KPNJ2_00366.
2. Guanosine <=> Guanine. Guanosine + Orthophosphate <=> Guanine + alpha-D-Ribose 1-phosphate (R02147, EC 2.4.2.1). Catalysed by purine-nucleoside phosphorylase: KPNJ2_04714; purine-nucleoside/S-methyl-5'-thioadenosine phosphorylase / adenosine deaminase: KPNJ2_01389, KPNJ2_02307; purine/pyrimidine-nucleoside phosphorylase: KPNJ2_04316.
3. Guanine <=> Xanthine. Guanine + H2O <=> Xanthine + Ammonia (R01676, EC 3.5.4.3). Catalysed by guanine deaminase: KPNJ2_01574, KPNJ2_02647.
4. Xanthine <=> Urate. Reaction R02103 or R02107. No gene is listed for this step.

## Toluene degradation, toluene => benzoate (module M00538, partly present)
1. Toluene <=> Benzyl alcohol. Reaction R02550. No gene is listed for this step.
2. Benzyl alcohol <=> Benzaldehyde. Benzyl alcohol + NAD+ <=> Benzaldehyde + NADH + H+ (R01763, EC 1.1.1.90). Catalysed by aryl-alcohol dehydrogenase: KPNJ2_02483.
3. Benzaldehyde <=> Benzoate. Benzaldehyde + NAD+ + H2O <=> Benzoate + NADH + H+ (R01419, EC 1.2.1.28). Catalysed by benzaldehyde dehydrogenase (NAD): KPNJ2_02514.

## GDP-DDmanHep biosynthesis, sedoheptulose-7P => GDP-DDmanHep (module M01028, partly present)
1. Sedoheptulose 7-phosphate <=> D-glycero-alpha-D-manno-Heptose 7-phosphate (R09769, EC 5.3.1.28). Catalysed by D-sedoheptulose 7-phosphate isomerase: KPNJ2_04436.
2. D-glycero-alpha-D-manno-Heptose 7-phosphate <=> D-glycero-alpha-D-manno-Heptose 1,7-bisphosphate. Reaction R09770. No gene is listed for this step.
3. D-glycero-alpha-D-manno-Heptose 1,7-bisphosphate <=> D-glycero-alpha-D-manno-Heptose 1-phosphate. D-glycero-alpha-D-manno-Heptose 1,7-bisphosphate + H2O <=> D-glycero-alpha-D-manno-Heptose 1-phosphate + Orthophosphate (R09771, EC 3.1.3.83). Catalysed by D-glycero-D-manno-heptose 1,7-bisphosphate phosphatase: KPNJ2_04457.
4. D-glycero-alpha-D-manno-Heptose 1-phosphate <=> GDP-D-glycero-alpha-D-manno-heptose. Reaction R09772. No gene is listed for this step.

## Further reactions
  3-Hydroxypropionyl-CoA <=> Propenoyl-CoA. 3-Hydroxypropionyl-CoA <=> Propenoyl-CoA + H2O (R03045, EC 4.2.1.17). Catalysed by enoyl-CoA hydratase: KPNJ2_03023; 3-hydroxyacyl-CoA dehydrogenase / enoyl-CoA hydratase / 3-hydroxybutyryl-CoA epimerase: KPNJ2_01584; 3-hydroxyacyl-CoA dehydrogenase / enoyl-CoA hydratase / 3-hydroxybutyryl-CoA epimerase / enoyl-CoA isomerase: KPNJ2_05210.
  Propenoyl-CoA <=> Propanoyl-CoA. Propanoyl-CoA + NADP+ <=> Propenoyl-CoA + NADPH + H+ (R00919, EC 1.3.1.-). Catalysed by acrylyl-CoA reductase (NADPH): KPNJ2_01933.
  2-Hydroxymuconate <=> gamma-Oxalocrotonate (R03966, EC 5.3.2.6). Catalysed by 4-oxalocrotonate tautomerase: KPNJ2_02539.
  2-Hydroxy-5-methyl-cis,cis-muconate <=> 2-Oxo-5-methyl-cis-muconate (R05389, EC 5.3.2.6). Catalysed by 4-oxalocrotonate tautomerase: KPNJ2_02539.
  Propanal <=> Propanoyl-CoA. Propanal + NAD+ + CoA <=> Propanoyl-CoA + NADH + H+ (R09097, EC 1.2.1.87). Catalysed by propionaldehyde dehydrogenase: KPNJ2_01059.
  3-Oxo-OPC8-CoA <=> OPC6-CoA. OPC6-CoA + Acetyl-CoA <=> CoA + 3-Oxo-OPC8-CoA (R07891, EC 2.3.1.16). Catalysed by acetyl-CoA acyltransferase: KPNJ2_01583, KPNJ2_05211.
  3-Oxo-OPC6-CoA <=> OPC4-CoA. OPC4-CoA + Acetyl-CoA <=> CoA + 3-Oxo-OPC6-CoA (R07895, EC 2.3.1.16). Catalysed by acetyl-CoA acyltransferase: KPNJ2_01583, KPNJ2_05211.
  3-Oxo-OPC4-CoA <=> (+)-7-Isojasmonic acid CoA. (+)-7-Isojasmonic acid CoA + Acetyl-CoA <=> CoA + 3-Oxo-OPC4-CoA (R07899, EC 2.3.1.16). Catalysed by acetyl-CoA acyltransferase: KPNJ2_01583, KPNJ2_05211.
  2-Oxoglutarate <=> L-Glutamate. L-Glutamate + NADP+ + H2O <=> 2-Oxoglutarate + Ammonia + NADPH + H+ (R00248, EC 1.4.1.13, 1.4.1.3, 1.4.1.4). Catalysed by glutamate dehydrogenase (NAD(P)+): KPNJ2_03005; glutamate dehydrogenase (NADP+): KPNJ2_03291; glutamate synthase (NADPH) large chain: KPNJ2_00565; glutamate synthase (NADPH) small chain: KPNJ2_00564.
  D-Erythrose 4-phosphate + Glycerone phosphate <=> Sedoheptulose 1,7-bisphosphate. Sedoheptulose 1,7-bisphosphate <=> Glycerone phosphate + D-Erythrose 4-phosphate (R01829, EC 4.1.2.13). Catalysed by fructose-bisphosphate aldolase, class II: KPNJ2_00915, KPNJ2_04300, KPNJ2_05358; fructose-bisphosphate aldolase, class I: KPNJ2_01777.
  trans-Anhydromevalonate 5-phosphate <=> Isopentenyl phosphate. trans-Anhydromevalonate 5-phosphate <=> Isopentenyl phosphate + CO2 (R12895, EC 4.1.1.126). Catalysed by flavin prenyltransferase: KPNJ2_01172, KPNJ2_01607.
  Delta1-Piperideine-2-carboxylate <=> L-Pipecolate. L-Pipecolate + NADP+ <=> Delta1-Piperideine-2-carboxylate + NADPH + H+ (R02203, EC 1.5.1.21). Catalysed by delta1-piperideine-2-carboxylate reductase: KPNJ2_04768.
  L-2-Aminoadipate <=> 2-Oxoadipate. L-2-Aminoadipate + 2-Oxoglutarate <=> 2-Oxoadipate + L-Glutamate (R01939, EC 2.6.1.39). Catalysed by 2-aminoadipate transaminase: KPNJ2_00793.
  2-Oxoadipate <=> (R)-2-Hydroxyglutarate. 2-Oxoadipate + Oxygen <=> (R)-2-Hydroxyglutarate + CO2 (R13011, EC 1.13.11.93). Catalysed by 2-oxoadipate dioxygenase/decarboxylase: KPNJ2_02481.
  (R)-2-Hydroxyglutarate <=> 2-Oxoglutarate (R13036, EC 1.1.-.-). Catalysed by (R)-2-hydroxyglutarate dehydrogenase: KPNJ2_02258.
  2-Phosphoglycolate <=> Glycolate. 2-Phosphoglycolate + H2O <=> Glycolate + Orthophosphate (R01334, EC 3.1.3.18). Catalysed by phosphoglycolate phosphatase: KPNJ2_00381.
